Pathway: Sulfur metabolism - Chlorobium phaeobacteroides DSM 266
KEGG pathway cph00920
Organism: Chlorobium phaeobacteroides DSM 266 (Prokaryotes > Bacteria > Chlorobiota > Chlorobium)
The steps and any description are KEGG's general ones. This genome's genes are matched to them by orthology.
Class: Metabolism > Energy metabolism

## Cysteine biosynthesis, serine => cysteine (module M00021, complete in this genome)
1) L-Serine => O-Acetyl-L-serine. L-Serine + Acetyl-CoA <=> O-Acetyl-L-serine + CoA (R00586, EC 2.3.1.30). Catalysed by serine O-acetyltransferase: Cpha266_1806, Cpha266_1817, Cpha266_1824.
2) O-Acetyl-L-serine + Hydrogen sulfide => L-Cysteine. O-Acetyl-L-serine + Hydrogen sulfide <=> L-Cysteine + Acetate (R00897, EC 2.5.1.47). Catalysed by cysteine synthase: Cpha266_2364.

## Dissimilatory sulfate reduction, sulfate => H2S (module M00596, partly present)
1) Sulfate <=> Adenylyl sulfate. Reaction R00529. No gene is listed for this step.
2) Adenylyl sulfate <=> Sulfite. Reaction R08553. No gene is listed for this step.
3) Sulfite <=> Protein-trisulfide. Protein-trisulfide + NAD+ + 3 H2O <=> Protein dithiol + Sulfite + NADH + H+ (R00861, EC 1.8.1.22). Catalysed by dissimilatory sulfite reductase alpha subunit: Cpha266_0128; dissimilatory sulfite reductase beta subunit: Cpha266_0129; dissimilatory sulfite reductase flavoprotein subunit: Cpha266_0130.
4) Protein-trisulfide <=> Hydrogen sulfide. Hydrogen sulfide + Protein dithiol + 2 p-Benzoquinone <=> Protein-trisulfide + 2 Hydroquinone (R13227, EC 1.8.5.10). Catalysed by [DsrC]-trisulfide reductase subunit M: Cpha266_0136; [DsrC]-trisulfide reductase subunit K: Cpha266_0137; [DsrC]-trisulfide reductase subunit J: Cpha266_0138; [DsrC]-trisulfide reductase subunit O: Cpha266_0139; [DsrC]-trisulfide reductase subunit P: Cpha266_0140.

## Further reactions
Thiosulfate => Sulfate. Thiosulfate + 5 H2O + 8 Ferricytochrome c <=> 2 Sulfate + 8 Ferrocytochrome c + 10 H+ (R10151). Catalysed by sulfur-oxidizing protein SoxY: Cpha266_0029; sulfur-oxidizing protein SoxZ: Cpha266_0030.
Hydrogen sulfide => Sulfur. Hydrogen sulfide + 2 Ferricytochrome c <=> Sulfur + 2 Ferrocytochrome c + 2 H+ (R09499, EC 1.8.2.3). Catalysed by sulfide dehydrogenase [flavocytochrome c] flavoprotein chain: Cpha266_0032, Cpha266_0468; cytochrome subunit of sulfide dehydrogenase: Cpha266_0031.
3'-Phosphoadenylyl sulfate => Adenylyl sulfate. 3'-Phosphoadenylyl sulfate + H2O <=> Adenylyl sulfate + Orthophosphate (R00508, EC 3.1.3.7). Catalysed by bifunctional oligoribonuclease and PAP phosphatase NrnA: Cpha266_1538.
Hydrogen sulfide => Polysulfide. n Hydrogen sulfide + n Quinone <=> Polysulfide + n Hydroquinone (R10152, EC 1.8.5.4). Catalysed by sulfide:quinone oxidoreductase: Cpha266_2569.
Thiosulfate <=> Hydrogen sulfide + Sulfite. Thiosulfate + Menaquinol <=> Sulfite + Hydrogen sulfide + Menaquinone (R10149, EC 1.8.5.5). Catalysed by thiosulfate reductase / polysulfide reductase chain A: Cpha266_2562.
L-Homoserine => O-Succinyl-L-homoserine. Succinyl-CoA + L-Homoserine <=> CoA + O-Succinyl-L-homoserine (R01777, EC 2.3.1.46). Catalysed by homoserine O-acetyltransferase/O-succinyltransferase: Cpha266_1766.
Trithionate + HO- + NAD+ + 2 H2O <=> 3 HSO3- + NADH + H+ (R00295, EC 1.8.1.22). Catalysed by dissimilatory sulfite reductase alpha subunit: Cpha266_0128; dissimilatory sulfite reductase beta subunit: Cpha266_0129; dissimilatory sulfite reductase flavoprotein subunit: Cpha266_0130.

## Modules complete in this genome
Cysteine biosynthesis, serine => cysteine (M00021)
Sulfide oxidation, sulfide => sulfur (M00985)
